1200751.0 (lanl/friendlyNets): Citrate cycle (TCA cycle)
Organism: Ruminococcaceae bacterium P7
6 reactions and 5 genes.
The model file names no subsystems; reactions are grouped by the subsystem or pathway that their identifiers have in BiGG, VMH, KEGG or MetaCyc, so a group may be only a fragment of its pathway.

1. (S)-malate hydro-lyase (fumarate-forming) (rxn00799_c0), EC 4.2.1.2
   L-Malate ⇌ H2O + Fumarate  (cytosol)
   Genes: SCX28904.1 or SCX28897.1

2. Isocitrate:NADP+ oxidoreductase (decarboxylating) (rxn01387_c0), EC 1.1.1.42
   Isocitrate + NADP ⇌ NADPH + H+ + Oxalosuccinate  (cytosol)
   Genes: SCW99833.1

3. oxalosuccinate carboxy-lyase (2-oxoglutarate-forming) (rxn00199_c0), EC 1.1.1.42, 4.1.1.-
   Oxalosuccinate + H+ → 2-Oxoglutarate + CO2  (cytosol)
   Genes: SCW99833.1

4. isocitrate hydro-lyase (cis-aconitate-forming) (rxn01388_c0), EC 4.2.1.3
   Isocitrate ⇌ cis-Aconitate + H2O  (cytosol)
   Genes: SCW99827.1

5. citrate hydro-lyase (cis-aconitate-forming) (rxn00974_c0), EC 4.2.1.3, 4.2.1.4
   Citrate ⇌ H2O + cis-Aconitate  (cytosol)
   Genes: SCW99827.1

6. acetyl-CoA:oxaloacetate C-acetyltransferase (thioester-hydrolysing) (rxn00256_c0), EC 2.3.3.1, 2.3.3.16, 2.3.3.3
   H2O + Acetyl-CoA + Oxaloacetate → CoA + H+ + Citrate  (cytosol)
   Genes: SCX10207.1

Genes: SCW99833.1, SCX28904.1, SCX28897.1, SCW99827.1, SCX10207.1